Reactions with no subsystem in an organism or community that the file does not name
Subsystem of GapfilledCSC031 (pnnl-predictive-phenomics/concerto), a genome-scale metabolic model of an organism or community that the file does not name. It holds 310 reactions and 8 genes.

reaction | equation | compartment | EC | gene rule | PMID
2 5 diketo D gluconate exchange | 2,5-diketo-D-gluconate <=> | extracellular space | - | - | -
N  2 methyl 3 5 dinitrophenyl  4 methyl 3 5 dinitroaniline exchange | N 2 methyl 3 5 dinitrophenyl 4 methyl 3 5 dinitroaniline <=> | extracellular space | - | - | -
3,4-Dihydroxyphenylacetaldehyde exchange | 3,4-Dihydroxyphenylacetaldehyde <=> | extracellular space | - | - | -
N N bis 3 5 dinitrotolyl  amine exchange | N N bis 3 5 dinitrotolyl amine <=> | extracellular space | - | - | -
4-Aminobutanoate exchange | 4-Aminobutanoate <=> | extracellular space | - | - | -
4-Amino-5-hydroxymethyl-2-methylpyrimidin e exchange | 4-Amino-5-hydroxymethyl-2-methylpyrimidine <=> | extracellular space | - | - | -
EX 4hbz LPAREN e RPAREN | 4-Hydroxybenzoate <=> | extracellular space | - | - | -
4 hydroxyphenylacetate exchange | 4-Hydroxyphenylacetate <=> | extracellular space | - | - | -
Exchange reaction for hydroxy proline | Trans 4 Hydroxy L proline <=> | extracellular space | - | - | -
4 Oxopentanoate exchange | 4 Oxopentanoate <=> | extracellular space | - | - | -
EX_5drib_e | 5'-deoxyribose <=> | extracellular space | - | - | -
L-alanine-D-glutamate-meso-2,6-diaminoheptanedioate exchange | L-alanine-D-glutamate-meso-2,6-diaminoheptanedioate <=> | extracellular space | - | - | -
L-alanine-L-glutamate exchange | L-alanine-L-glutamate <=> | extracellular space | - | - | -
Alpha L Arabinan exchange | Alpha L Arabinan <=> | extracellular space | - | - | -
L-Cysteate exchange | L-Cysteate <=> | extracellular space | - | - | -
EX_abg4_e | 4-aminobenzoate-glutamate <=> | extracellular space | - | - | -
Acetate exchange | Acetate <=> | extracellular space | - | - | -
Acetaldehyde exchange | Acetaldehyde <=> | extracellular space | - | - | -
N-Acetyl-D-glucosamine exchange | N-Acetyl-D-glucosamine <=> | extracellular space | - | - | -
N-Acetyl-D-mannosamine exchange | N-Acetyl-D-mannosamine <=> | extracellular space | - | - | -
N-Acetylneuraminate exchange | N-Acetylneuraminate <=> | extracellular space | - | - | -
Adenosine exchange | Adenosine <=> | extracellular space | - | - | -
2-Oxoglutarate exchange | 2-Oxoglutarate <=> | extracellular space | - | - | -
Beta-Alanine exchange | Beta-Alanine <=> | extracellular space | - | - | -
Ala L asp L exchange | Ala L asp L <=> | extracellular space | - | - | -
Ala L glu L exchange | Ala L glu L <=> | extracellular space | - | - | -
EX_ala_L_thr__L_e | Ala-L-Thr-L <=> | extracellular space | - | - | -
D-Alanine exchange | D-Alanine <=> | extracellular space | - | - | -
Ala-gln exchange | Ala-Gln <=> | extracellular space | - | - | -
Ala-His exchange | Ala-His <=> | extracellular space | - | - | -
Ala-leu exchange | Ala-Leu <=> | extracellular space | - | - | -
L-alanylglycine exchange | L-alanylglycine <=> | extracellular space | - | - | -
L alaninylhistidine exchange | L alaninylhistidine <=> | extracellular space | - | - | -
L alaninylleucine exchange | L alaninylleucine <=> | extracellular space | - | - | -
L alaninylthreonine exchange | L alaninylthreonine <=> | extracellular space | - | - | -
L alaninyltryptophan exchange | L alaninyltryptophan <=> | extracellular space | - | - | -
N-Acetyl-D-glucosamine(anhydrous)N-Acetylmuramic acid exchange | N-Acetyl-D-glucosamine(anhydrous)N-Acetylmuramic acid <=> | extracellular space | - | - | -
L-Arabinose exchange | L-Arabinose <=> | extracellular space | - | - | -
4-Hydroxy-benzyl alcohol exchange | Arbutin 6-phosphate <=> | extracellular space | - | - | -
Arbutin exchange | Arbutin <=> | extracellular space | - | - | -
L-Arginine exchange | L-Arginine <=> | extracellular space | - | - | -
L-Ascorbate exchange | L-Ascorbate <=> | extracellular space | - | - | -
L-Asparagine exchange | L-Asparagine <=> | extracellular space | - | - | -
Beta alanyl L alanine exchange | Beta alanylL alanine <=> | extracellular space | - | - | -
Beta alanyl beta alanine exchange | Beta alanyl beta alanine <=> | extracellular space | - | - | -
Beta alanyl L glycine exchange | Beta alanylL glycine <=> | extracellular space | - | - | -
Beta alanyl L leucine exchange | Beta alanylL leucine <=> | extracellular space | - | - | -
Beta Alaninamide exchange | Beta Alaninamide <=> | extracellular space | - | - | -
Benzoate exchange | Benzoate <=> | extracellular space | - | - | -
Benzyl alcohol exchange | Benzyl alcohol <=> | extracellular space | - | - | -
Calcium exchange | Calcium <=> | extracellular space | 3.6.3.8 | - | -
Exchange reaction for carnosine | L-Carnosine <=> | extracellular space | - | - | -
Cellobiose exchange | Cellobiose <=> | extracellular space | - | - | -
Cys-Gly exchange | Cys Gly <=> | extracellular space | - | - | -
EX ch4s LPAREN e RPAREN | Methanethiol <=> | extracellular space | - | - | -
EX chols LPAREN e RPAREN | Choline sulfate <=> | extracellular space | - | - | -
Cholesterol exchange | Chsterol c <=> | extracellular space | - | - | -
Trans Cinnamate exchange | Trans-Cinnamate <=> | extracellular space | - | - | -
Citrate exchange | Citrate <=> | extracellular space | - | - | -
Chloride exchange | Chloride <=> | extracellular space | - | - | -
Carboxymycobactin T  R8 carbon  final carbon is carboxyl group  exchange | Carboxymycobactin T (R=8 carbon, final carbon is carboxyl group) <=> | extracellular space | - | - | -
CO2 exchange | CO2 <=> | extracellular space | - | - | -
Co2+ exchange | Co2+ <=> | extracellular space | - | - | -
L-Carnitine exchange | L-Carnitine <=> | extracellular space | - | - | -
Cytosine exchange | Cytosine <=> | extracellular space | - | - | -
Cu2+ exchange | Copper <=> | extracellular space | - | - | -
Hydrogen cyanide exchange | Hydrogen cyanide <=> | extracellular space | - | - | -
Cytidine exchange | Cytidine <=> | extracellular space | - | - | -
Decanoate (n-C10:0) exchange | Decanoate (n-C10:0) <=> | extracellular space | - | - | -
Dopamine exchange | Dopamine <=> | extracellular space | - | - | -
Deoxy D Ribose exchange | Deoxyribose <=> | extracellular space | - | - | -
Deoxyuridine exchange | Deoxyuridine <=> | extracellular space | - | - | -
1-deoxy-D-xylulose Exchange | 1-deoxy-D-xylulose <=> | extracellular space | - | - | -
Enterochelin exchange | Enterochelin <=> | extracellular space | - | - | -
Ethanol exchange | Ethanol <=> | extracellular space | - | - | -
Fe2+ exchange | Fe2+ <=> | extracellular space | - | - | -
Fe3+ exchange | Iron (Fe3+) <=> | extracellular space | - | - | -
Fe(III)dicitrate exchange | Fe(III)dicitrate <=> | extracellular space | - | - | -
Ferrypyoverdine  P putida KT2440 specific  exchange | Ferrypyoverdine P putida KT2440 specific <=> | extracellular space | - | - | -
Fe-enterobactin exchange | Fe-enterobactin <=> | extracellular space | - | - | -
Formate exchange | Formate <=> | extracellular space | - | - | -
D-Fructose exchange | D-Fructose <=> | extracellular space | - | - | -
EX_fuc_e | L-fuculose <=> | extracellular space | - | - | -
Fumarate exchange | Fumarate <=> | extracellular space | - | - | -
Sn-Glycero-3-phosphocholine exchange | Sn-Glycero-3-phosphocholine <=> | extracellular space | - | - | -
Sn-Glycero-3-phosphoethanolamine exchange | Sn-Glycero-3-phosphoethanolamine <=> | extracellular space | - | - | -
Glycerophosphoglycerol exchange | Glycerophosphoglycerol <=> | extracellular space | - | - | -
Beta D-Galactose exchange | Beta D-Galactose <=> | extracellular space | - | - | -
D-Galactonate exchange | D-Galactonate <=> | extracellular space | - | - | -
Galactomannan(n=4 repeat units mannose, beta-1,4 man) exchange | Galactomannan(n=4 repeat units mannose, alpha-1,4 man) <=> | extracellular space | - | - | -
Galactomannan(n=6 repeat units mannose, beta-1,4 man) exchange | Galactomannan(n=6 repeat units mannose, alpha-1,4 man) <=> | extracellular space | - | - | -
Galactitol exchange | Galactitol <=> | extracellular space | - | - | -
D-Glucosamine exchange | D-Glucosamine <=> | extracellular space | - | - | -
D-Glucose exchange | D-Glucose <=> | extracellular space | - | - | -
EX_glc__aD_e | Alpha D-glucose <=> | extracellular space | - | - | -
Glucomannan (n=4 repeat units, glc beta-1,4 man) exchange | Glucomannan (n=4 repeat units, glc beta-1,4 man) <=> | extracellular space | - | - | -
Glucomannan (n=6 repeat units, glc beta-1,4 man) exchange | Glucomannan (n=6 repeat units, glc beta-1,4 man) <=> | extracellular space | - | - | -
L-Glutamine exchange | L-Glutamine <=> | extracellular space | - | - | -
L-Glutamate exchange | L-Glutamate <=> | extracellular space | - | - | -
Beta-1,3/1,4-glucan (Barley, n=4, Glc beta1->3,4 Glc) exchange | Beta-1,3/1,4-glucan (Barley, n=4, Glc beta1->3,4 Glc) <=> | extracellular space | - | - | -
Beta-1,3/1,4-glucan (Barley, n=6, Glc beta1->3,4 Glc) exchange | Beta-1,3/1,4-glucan (Barley, n=6, Glc beta1->3,4 Glc) <=> | extracellular space | - | - | -
Gly asn L exchange | Gly asn L <=> | extracellular space | - | - | -
Gly asp L exchange | Gly asp L <=> | extracellular space | - | - | -
Gly-cys exchange | Gly-Cys <=> | extracellular space | - | - | -
Glycine exchange | Glycine <=> | extracellular space | - | - | -
EX_gly_gln_e | Gly-Gln <=> | extracellular space | - | - | -
Gly glu L exchange | Gly glu L <=> | extracellular space | - | - | -
EX_gly_leu_e | Gly-Leu <=> | extracellular space | - | - | -
Gly-met exchange | Gly-Met <=> | extracellular space | - | - | -
Gly-Phe exchange | Gly-Phe <=> | extracellular space | - | - | -
Gly pro L exchange | Gly pro L C7H12N2O3 <=> | extracellular space | - | - | -
Gly-tyr exchange | Gly-Tyr <=> | extracellular space | - | - | -
D-Glyceraldehyde exchange | D-Glyceraldehyde <=> | extracellular space | - | - | -
Glycine betaine exchange | Glycine betaine <=> | extracellular space | - | - | -
Glycerol 3-phosphate exchange | Glycerol 3-phosphate <=> | extracellular space | - | - | -
Glycolate exchange | Glycolate <=> | extracellular space | - | - | -
L glycinylglutamine exchange | L glycinylglutamine <=> | extracellular space | - | - | -
L glycinylglutamate exchange | L glycinylglutamate <=> | extracellular space | - | - | -
Exchange reaction for glycylglycine | Glycylglycine <=> | extracellular space | - | - | -
EX_glyglygln_e | Glycine-glycine-glutamine tripeptide <=> | extracellular space | - | - | -
L Glycinylmethionine exchange | L Glycinylmethionine <=> | extracellular space | - | - | -
Exchange reaction for glycylphenylalaine | Glycylphenylalanine <=> | extracellular space | - | - | -
L glycinylserine exchange | L glycinylserine <=> | extracellular space | - | - | -
Reduced glutathione exchange | Reduced glutathione <=> | extracellular space | - | - | -
Guanine exchange | Guanine <=> | extracellular space | - | - | -
Hydrogen peroxide exchange | Hydrogen peroxide <=> | extracellular space | - | - | -
H2O exchange | H2O <=> | extracellular space | - | - | -
Hydrogen sulfide exchange | Hydrogen sulfide <=> | extracellular space | - | - | -
H+ exchange | H+ <=> | extracellular space | - | - | -
EX hco3 LPAREN e RPAREN | Bicarbonate <=> | extracellular space | - | - | -
Hexadecanoate (n-C16:0) exchange | Hexadecanoate (n-C16:0) <=> | extracellular space | - | - | -
Hexanesulfonate exchange | Hexanesulfonate <=> | extracellular space | - | - | -
EX_hia_e | 3-[(3aS,4S,5R,7aS)-5-hydroxy-7a-methyl-1-oxo-octahydro-1H-indene-4-carboxylate <=> | extracellular space | - | - | -
L-Histidine exchange | L-Histidine <=> | extracellular space | - | - | -
L histidinylglycine exchange | L histidinylglycine <=> | extracellular space | - | - | -
L histidinylhistidine exchange | L histidinylhistidine <=> | extracellular space | - | - | -
L-Homoserine exchange | L-Homoserine <=> | extracellular space | - | - | -
Heptanoate exchange | Heptanoate <=> | extracellular space | - | - | -
Hexanoate (n-C6:0) exchange | Hexanoate (n-C6:0) <=> | extracellular space | - | - | -
Hypoxanthine exchange | Hypoxanthine <=> | extracellular space | - | - | -
Isocitrate exchange | Isocitrate <=> | extracellular space | - | - | -
L-Isoleucine exchange | L-Isoleucine <=> | extracellular space | - | - | -
EX ind3ac LPAREN e RPAREN | Indole 3 acetate <=> | extracellular space | - | - | -
Indole exchange | Indole <=> | extracellular space | - | - | -
Myo-Inositol exchange | Myo-Inositol <=> | extracellular space | - | - | -
K+ exchange | Potassium <=> | extracellular space | - | - | -
L-Lactate exchange | L-Lactate <=> | extracellular space | - | - | -
Lactose exchange | Lactose <=> | extracellular space | - | - | -
L-Leucine exchange | L-Leucine <=> | extracellular space | - | - | -
Exchange reaction for leucylleucine | Leucylleucine <=> | extracellular space | - | - | -
Laminaribiose exchange | Laminaribiose <=> | extracellular space | - | - | -
Linoleic acid (all cis C18:2) exchange | Linoleic acid (all cis C18:2) n-6 <=> | extracellular space | - | - | -
L-Lysine exchange | L-Lysine <=> | extracellular space | - | - | -
EX_lysglugly_e | Lysine-glutamine-glycine tripeptide <=> | extracellular space | - | - | -
Maltose exchange | Maltose <=> | extracellular space | - | - | -
EX malthp LPAREN e RPAREN | Maltoheptaose <=> | extracellular space | - | - | -
Maltohexaose exchange | Maltohexaose <=> | extracellular space | - | - | -
Maltotriose exchange | Maltotriose <=> | extracellular space | - | - | -
Maltotetraose exchange | Maltotetraose <=> | extracellular space | - | - | -
D-Mannose exchange | D-Mannose <=> | extracellular space | - | - | -
Mannobiose (beta-1,4) exchange | Mannobiose (beta-1,4) <=> | extracellular space | - | - | -
Mannotriose (beta-1,4) exchange | Mannotriose (beta-1,4) <=> | extracellular space | - | - | -
Mannotetraose exchange | Mannotetraose <=> | extracellular space | - | - | -
Methanol exchange | Methanol <=> | extracellular space | - | - | -
Met L ala L exchange | Met L ala L C8H16N2O3S <=> | extracellular space | - | - | -
L-Methionine exchange | L-Methionine <=> | extracellular space | - | - | -
L methionine R oxide exchange | L methionine R oxide <=> | extracellular space | - | - | -
L Methionine S oxide exchange | L Methionine S oxide <=> | extracellular space | - | - | -
L-methionine-R-sulfoxide exchange | L-methionine-R-sulfoxide <=> | extracellular space | - | - | -
L-Methionine S-oxide exchange | L-Methionine Sulfoxide <=> | extracellular space | - | - | -
Mg exchange | Magnesium <=> | extracellular space | - | - | -
Mn2+ exchange | Manganese <=> | extracellular space | - | - | -
D-Mannitol exchange | D-Mannitol <=> | extracellular space | - | - | -
Methanesulfonate exchange | Methanesulfonate <=> | extracellular space | - | - | -
Nicotinate exchange | Nicotinate <=> | extracellular space | - | - | -
Ammonia exchange | Ammonium <=> | extracellular space | - | - | -
NMN exchange | NMN <=> | extracellular space | - | - | -
Nitrite exchange | Nitrite <=> | extracellular space | - | - | -
Nitrate exchange | Nitrate <=> | extracellular space | - | - | -
Nitric oxide exchange | Nitric oxide <=> | extracellular space | - | - | -
Nonanoate exchange | Nonanoate <=> | extracellular space | - | - | -
O2 exchange | O2 <=> | extracellular space | - | - | -
Octadecanoate (n-C18:0) exchange | Octadecanoate (n-C18:0) <=> | extracellular space | - | - | -
Octanoate (n-C8:0) exchange | Octanoate (n-C8:0) <=> | extracellular space | - | - | -
Ornithine exchange | Ornithine <=> | extracellular space | - | - | -
EX pdima LPAREN e RPAREN | Phthiocerol dimycocerosate A (Mtb) <=> | extracellular space | - | - | -
Phenethylamine exchange | Phenethylamine <=> | extracellular space | - | - | -
EX pentso3 LPAREN e RPAREN | Pentanesulfonate <=> | extracellular space | - | - | -
L-Phenylalanine exchange | L-Phenylalanine <=> | extracellular space | - | - | -
10 Phenyldecanoic acid exchange | 10 Phenyldecanoic acid <=> | extracellular space | - | - | -
7 Phenylheptanoic acid exchange | 7 Phenylheptanoic acid <=> | extracellular space | - | - | -
6 Phenylhexanoic acid exchange | 6 Phenylhexanoic acid <=> | extracellular space | - | - | -
Protoheme exchange | Protoheme <=> | extracellular space | - | - | -
9 Phenylnonanoic acid exchange | 9 Phenylnonanoic acid <=> | extracellular space | - | - | -
8 Phenyloctanoic acid exchange | 8 Phenyloctanoic acid <=> | extracellular space | - | - | -
5 phenylvaleric acid exchange | 5 phenylvaleric acid <=> | extracellular space | - | - | -
Phosphate exchange | Phosphate <=> | extracellular space | - | - | -
(R)-Pantothenate exchange | (R)-Pantothenate <=> | extracellular space | - | - | -
L-Proline exchange | L-Proline <=> | extracellular space | - | - | -
L-Prolinylglycine exchange | L-Prolinylglycine <=> | extracellular space | - | - | -
EX_prohisglu_e | Proline-histidine-glutamine tripeptide <=> | extracellular space | - | - | -
Pentanoate exchange | Pentanoate <=> | extracellular space | - | - | -
Putrescine exchange | Putrescine <=> | extracellular space | - | - | -
Petroselaidic acid exchange | Petroselaidic acid <=> | extracellular space | - | - | -
Pyoverdine  P putida specific  exchange | Pyoverdine P putida specific <=> | extracellular space | - | - | -
Raffinose exchange | Raffinose <=> | extracellular space | - | - | -
Ribitol exchange | Ribitol <=> | extracellular space | - | - | -
D-Ribose exchange | D-Ribose <=> | extracellular space | - | - | -
L-Rhamnose exchange | L-Rhamnose <=> | extracellular space | - | - | -
4-Hydroxy-benzyl alcohol exchange | Salicylate <=> | extracellular space | - | - | -
Salmochelin S4 exchange | Salmochelin-S4 <=> | extracellular space | - | - | -
Salmochelin S4 Fe III exchange | Salmochelin-S4-Fe-III <=> | extracellular space | - | - | -
D-Sorbitol exchange | D-Sorbitol <=> | extracellular space | - | - | -
Selenate exchange | Selenate <=> | extracellular space | - | - | -
D-Serine exchange | D-Serine <=> | extracellular space | - | - | -
L-Serine exchange | L-Serine <=> | extracellular space | - | - | -
EX_serglugly_e | Serine-glutamine-glycine tripeptide <=> | extracellular space | - | - | -
Shikimate exchange | Shikimate <=> | extracellular space | - | - | -
Selenite exchange | Selenite <=> | extracellular space | - | - | -
Sulfite exchange | Sulfite <=> | extracellular space | - | - | -
Sulfate exchange | Sulfate <=> | extracellular space | - | - | -
Spermidine exchange | Spermidine <=> | extracellular space | - | - | -
Succinate exchange | Succinate <=> | extracellular space | - | - | -
Sucrose exchange | Sucrose <=> | extracellular space | - | - | -
Taurine exchange | Taurine <=> | extracellular space | - | - | -
Thiocyanate exchange | Thiocyanate <=> | extracellular space | - | - | -
Thiamin exchange | Thiamin <=> | extracellular space | - | - | -
L-Threonine exchange | L-Threonine <=> | extracellular space | - | - | -
2 4 6 Trinitrotoluene exchange | 2 4 6 Trinitrotoluene <=> | extracellular space | - | - | -
Trehalose exchange | Trehalose <=> | extracellular space | - | - | -
L-Tryptophan exchange | L-Tryptophan <=> | extracellular space | - | - | -
Thiosulfate exchange | Thiosulfate <=> | extracellular space | - | - | -
Tetradecanoate (n-C14:0) exchange | Tetradecanoate (n-C14:0) <=> | extracellular space | - | - | -
L-Tyrosine exchange | L-Tyrosine <=> | extracellular space | - | - | -
UMP exchange | UMP <=> | extracellular space | - | - | -
Uracil exchange | Uracil <=> | extracellular space | - | - | -
Uridine exchange | Uridine <=> | extracellular space | - | - | -
L-Valine exchange | L-Valine <=> | extracellular space | - | - | -
EX vanlt LPAREN e RPAREN | Vanillate <=> | extracellular space | - | - | -
Xylotriose exchange | Xylotriose <=> | extracellular space | - | - | -
D-Xylose exchange | D-Xylose <=> | extracellular space | - | - | -
Xylan (4 backbone units, 1 glcur side chain) exchange | Xylan (4 backbone units, 1 glcur side chain) <=> | extracellular space | - | - | -
Xylobiose exchange | Xylobiose <=> | extracellular space | - | - | -
L-Xylulose exchange | L-Xylulose <=> | extracellular space | - | - | -
Zinc exchange | Zinc <=> | extracellular space | - | - | -
Phosphoadenylyl selenate reductase  thioredoxin | 3'-Phosphoadenylylselenate + Reduced thioredoxin => 2 H+ + Adenosine 3',5'-bisphosphate + Selenite + Oxidized thioredoxin | cytosol | - | LFNDFJ_13225 | -
Alcohol dehydrogenase  forward rxn  ethanol   acetaldehyde | Ethanol + Pyrroloquinoline-quinone => Acetaldehyde + Reduced pyrroloquinoline-quinone | periplasm | - | - | -
Arginine deiminase | L-Arginine + H2O => L-Citrulline + H+ + Ammonia | cytosol | - | LFNDFJ_15545 | -
L-asparaginase | L-Asparagine + H2O => L-Aspartate + H+ + Ammonia | cytosol | - | LFNDFJ_05540 | -
L-aspartate oxidase (deaminating; oxaloacetate) | L-Aspartate + H2O + O2 => Hydrogen peroxide + H+ + Ammonia + Oxaloacetate | cytosol | - | LFNDFJ_06820 | -
Biomass reaction | 0.000223 10-Formyltetrahydrofolate + 0.513689 L-Alanine + 0.000223 S-Adenosyl-L-methionine + 0.295792 L-Arginine + 0.241055 L-Asparagine + 0.241055 L-Aspartate + 54.1248 ATP + 0.005205 Calcium + 0.005205 Chloride + 0.000576 CoA + 0.0001 Co2+ + 0.133508 CTP + 0.000709 Copper + 0.09158 L-Cysteine + 0.026166 DATP + 0.027017 DCTP + 0.027017 DGTP + 0.026166 DTTP + 0.000223 FAD + 0.006715 Fe2+ + 0.007808 Iron (Fe3+) + 0.26316 L-Glutamine + 0.26316 L-Glutamate + 0.612638 Glycine + 0.001 Glycerol teichoic acid n45 unlinked unsubstituted + 0.001 Glycerol teichoic acid n45 unlinked D ala substituted + 0.001 Glycerol teichoic acid n45 unlinked glucose substituted + 0.215096 GTP + 48.6015 H2O + 0.094738 L-Histidine + 0.290529 L-Isoleucine + 0.195193 Potassium + 0.450531 L-Leucine + 5e-05 Lipoteichoic acid n24 linked glucose substituted + 5e-05 Lipoteichoic acid n24 linked N acetyl D glucosamine + 5e-05 Lipoteichoic acid n24 linked D alanine substituted + 5e-05 Lipoteichoic acid n24 linked unsubstituted + 0.343161 L-Lysine + 0.153686 L-Methionine + 0.008675 Magnesium + 0.000223 5,10-Methylenetetrahydrofolate + 0.000691 Manganese + 0.0001 Menaquinol 8 + 0.001831 NAD+ + 0.000447 NADP+ + 0.01 Peptidoglycan subunit of Bacillus subtilis + 0.185265 L-Phenylalanine + 0.221055 L-Proline + 0.000223 Pyridoxal 5'-phosphate + 0.000223 Riboflavin C17H20N4O6 + 0.215792 L-Serine + 0.004338 Sulfate + 0.000223 5,6,7,8-Tetrahydrofolate + 0.000223 Thiamine diphosphate + 0.253687 L-Threonine + 0.056843 L-Tryptophan + 0.137896 L-Tyrosine + 0.144104 UTP + 0.423162 L-Valine + 0.000341 Zinc => 53.95 ADP + 53.95 H+ + 53.9457 Phosphate + 0.773903 Diphosphate | cytosol | - | - | -
Catalase  periplasm | 2 Hydrogen peroxide => 2 H2O + O2 | periplasm | - | LFNDFJ_13875 | -
Glutamine synthetase | ATP + L-Glutamate + Ammonia => ADP + L-Glutamine + Phosphate | cytosol | - | LFNDFJ_03205 | -
Glutaredoxin reductase | Glutaredoxin (oxidized) + 2 Reduced glutathione => Glutaredoxin (reduced) + Oxidized glutathione | cytosol | 1.8.4.2 | - | -
Carboxylic acid dissociation | H+ + Bicarbonate <=> Carbonic acid | cytosol | - | none (spontaneous) | -
2--hydroxyphenylacetate hydroxylase | 2-Hydroxyphenylacetate + H+ + NADH + O2 => H2O + Homogentisate + NAD+ | cytosol | - | - | -
Thymidine kinase GTPThymidine | GTP + Thymidine => DTMP + GDP + H+ | cytosol | - | LFNDFJ_18220 | -
Chondroitin Sulfate C exchange | Chondroitin Sulfate C <=> | extracellular space | - | - | -
Dextrin exchange | Dextrin <=> | extracellular space | - | - | -
Glycogen exchange | Glycogen <=> | extracellular space | - | - | -
Mannan exchange | Mannan <=> | extracellular space | - | - | -
Pectin exchange | Pectin <=> | extracellular space | - | - | -
N-Acetyl-D-Galactosamine exchange | N-Acetyl-D-Galactosamine <=> | extracellular space | - | - | -
N-Acetyl-Neuraminic Acid exchange | N-Acetyl-Neuraminic Acid <=> | extracellular space | - | - | -
D-Arabinose exchange | D-Arabinose <=> | extracellular space | - | - | -
D-Arabitol exchange | D-Arabitol <=> | extracellular space | - | - | -
L-Arabitol exchange | L-Arabitol <=> | extracellular space | - | - | -
Arbutin exchange | Arbutin <=> | extracellular space | - | - | -
2-Deoxy-D- Ribose exchange | 2-Deoxy-D- Ribose <=> | extracellular space | - | - | -
_-Methyl-D-Glucoside exchange | -Methyl-D-Glucoside <=> | extracellular space | - | - | -
Palatinose exchange | Palatinose <=> | extracellular space | - | - | -
D-Raffinose exchange | D-Raffinose <=> | extracellular space | - | - | -
Salicin exchange | Salicin <=> | extracellular space | - | - | -
L-Sorbose exchange | L-Sorbose <=> | extracellular space | - | - | -
Stachyose exchange | Stachyose <=> | extracellular space | - | - | -
D-Tagatose exchange | D-Tagatose <=> | extracellular space | - | - | -
Xylitol exchange | Xylitol <=> | extracellular space | - | - | -
Butyric Acid exchange | Butyric Acid <=> | extracellular space | - | - | -
Capric Acid exchange | Capric Acid <=> | extracellular space | - | - | -
Caproic Acid exchange | Caproic Acid <=> | extracellular space | - | - | -
Citraconic Acid exchange | Citraconic Acid <=> | extracellular space | - | - | -
Citramalic Acid exchange | Citramalic Acid <=> | extracellular space | - | - | -
D-Glucosamine exchange | D-Glucosamine <=> | extracellular space | - | - | -
2-Hydroxy Benzoic Acid exchange | 2-Hydroxy Benzoic Acid <=> | extracellular space | - | - | -
4-Hydroxy Benzoic Acid exchange | 4-Hydroxy Benzoic Acid <=> | extracellular space | - | - | -
Glycolic Acid exchange | Glycolic Acid <=> | extracellular space | - | - | -
Itaconic Acid exchange | Itaconic Acid <=> | extracellular space | - | - | -
5-Keto-D-Gluconic Acid exchange | 5-Keto-D-Gluconic Acid <=> | extracellular space | - | - | -
Malonic Acid exchange | Malonic Acid <=> | extracellular space | - | - | -
Oxalic Acid exchange | Oxalic Acid <=> | extracellular space | - | - | -
Quinic Acid exchange | Quinic Acid <=> | extracellular space | - | - | -
D-Ribono-1,4-Lactone exchange | D-Ribono-1,4-Lactone <=> | extracellular space | - | - | -
Sebacic Acid exchange | Sebacic Acid <=> | extracellular space | - | - | -
D-Tartaric Acid exchange | D-Tartaric Acid <=> | extracellular space | - | - | -
L-Tartaric Acid exchange | L-Tartaric Acid <=> | extracellular space | - | - | -
Acetamide exchange | Acetamide <=> | extracellular space | - | - | -
N-Acetyl-L-Glutamic Acid exchange | N-Acetyl-L-Glutamic Acid <=> | extracellular space | - | - | -
L-Arginine exchange | L-Arginine <=> | extracellular space | - | - | -
Glycine exchange | Glycine <=> | extracellular space | - | - | -
L-Histidine exchange | L-Histidine <=> | extracellular space | - | - | -
L-Homoserine exchange | L-Homoserine <=> | extracellular space | - | - | -
Hydroxy-LProline exchange | Hydroxy-LProline <=> | extracellular space | - | - | -
L-Isoleucine exchange | L-Isoleucine <=> | extracellular space | - | - | -
L-Leucine exchange | L-Leucine <=> | extracellular space | - | - | -
L-Lysine exchange | L-Lysine <=> | extracellular space | - | - | -
L-Methionine exchange | L-Methionine <=> | extracellular space | - | - | -
L-Ornithine exchange | L-Ornithine <=> | extracellular space | - | - | -
2-aceto-2-hydroxybutanoate synthase | 2-(alpha-Hydroxyethyl)thiamine diphosphate + 2-Oxobutanoate => (S)-2-Aceto-2-hydroxybutanoate + H+ + Thiamine diphosphate | cytosol | - | LFNDFJ_07335 | -
Pyruvate acetaldehydetransferase (decarboxylating) | 2 H+ + Pyruvate + Thiamine diphosphate => 2-(alpha-Hydroxyethyl)thiamine diphosphate + CO2 | cytosol | - | LFNDFJ_07335 | -
Acetolactate synthase | 2-(alpha-Hydroxyethyl)thiamine diphosphate + Pyruvate => (S)-2-Acetolactate + H+ + Thiamine diphosphate | cytosol | - | LFNDFJ_07335 | -